Pathway: Metabolic pathways - Campylobacter jejuni subsp. jejuni 81-176 (part 5 of 5)
KEGG pathway cjj01100
Organism: Campylobacter jejuni subsp. jejuni 81-176 (Prokaryotes > Bacteria > Campylobacterota > Campylobacter)
Genes are placed on KEGG's reference pathway by orthology. The organism may not use every step.

## Further reactions
dCTP <=> dUTP. dCTP + H2O <=> dUTP + Ammonia (R02325, EC 3.5.4.13). Catalysed by dCTP deaminase: CJJ81176_1309.
dUDP <=> dUMP. ATP + dUMP <=> ADP + dUDP (R02098, EC 2.7.4.9). Catalysed by dTMP kinase: tmk.
L-Serine <=> Dehydroalanine. L-Serine <=> Dehydroalanine + H2O (R00590, EC 4.3.1.17). Catalysed by L-serine dehydratase: sdaA.
L-Serine <=> 5,10-Methylenetetrahydromethanopterin. L-Serine + 5,6,7,8-Tetrahydromethanopterin <=> 5,10-Methylenetetrahydromethanopterin + Glycine + H2O (R09099, EC 2.1.2.1). Catalysed by glycine hydroxymethyltransferase: glyA.
Uroporphyrinogen I <=> Coproporphyrinogen I. Uroporphyrinogen I <=> Coproporphyrinogen I + 4 CO2 (R04972, EC 4.1.1.37). Catalysed by uroporphyrinogen decarboxylase: hemE.
Hydroxyproline <=> L-1-Pyrroline-3-hydroxy-5-carboxylate. Hydroxyproline + NAD+ <=> L-1-Pyrroline-3-hydroxy-5-carboxylate + NADH + H+ (R03291, EC 1.5.1.2). Catalysed by pyrroline-5-carboxylate reductase: proC.
Hydroxyproline <=> L-1-Pyrroline-3-hydroxy-5-carboxylate. Hydroxyproline + NADP+ <=> L-1-Pyrroline-3-hydroxy-5-carboxylate + NADPH + H+ (R03293, EC 1.5.1.2). Catalysed by pyrroline-5-carboxylate reductase: proC.
alpha-D-Ribose 1-phosphate <=> D-Ribose 5-phosphate (R01057, EC 5.4.2.2). Catalysed by phosphomannomutase / phosphoglucomutase: algC.
UMP <=> UTP. UTP + H2O <=> UMP + Diphosphate (R00662, EC 3.6.1.-). Catalysed by nucleoside triphosphate pyrophosphatase: CJJ81176_0535.
UMP <=> Uridine. UMP + H2O <=> Uridine + Orthophosphate (R00963, EC 3.1.3.5). Catalysed by 5'/3'-nucleotidase: surE.
UMP <=> Uracil. UMP + Diphosphate <=> Uracil + 5-Phospho-alpha-D-ribose 1-diphosphate (R00966, EC 2.4.2.9). Catalysed by uracil phosphoribosyltransferase: upp (CJJ81176_1303).
Thiamin diphosphate <=> Thiamin triphosphate. Thiamin diphosphate + ADP <=> Thiamin triphosphate + AMP (R11319, EC 2.7.4.3). Catalysed by adenylate kinase: adk.
Inositol 1-phosphate <=> myo-Inositol. Inositol 1-phosphate + H2O <=> myo-Inositol + Orthophosphate (R01185, EC 3.1.3.25). Catalysed by myo-inositol-1(or 4)-monophosphatase: CJJ81176_0163.
2-Polyprenyl-6-methoxy-1,4-benzoquinone <=> 2-Polyprenyl-3-methyl-6-methoxy-1,4-benzoquinone. 2-Polyprenyl-6-methoxy-1,4-benzoquinone + S-Adenosyl-L-methionine <=> 2-Polyprenyl-3-methyl-6-methoxy-1,4-benzoquinone + S-Adenosyl-L-homocysteine (R08774). Catalysed by demethylmenaquinone methyltransferase / 2-methoxy-6-polyprenyl-1,4-benzoquinol methylase: ubiE.
Links Ubiquinol and Ubiquinone. 2 Ubiquinol + Oxygen + 4 H+ <=> 2 Ubiquinone + 2 H2O + 4 H+ (R11325, EC 7.1.1.7). Catalysed by cytochrome bd ubiquinol oxidase subunit I: cydA (CJJ81176_0118); cytochrome bd ubiquinol oxidase subunit II: cydB (CJJ81176_0119).
meso-2,6-Diaminoheptanedioate <=> UDP-N-acetylmuramoyl-L-alanyl-gamma-D-glutamyl-meso-2,6-diaminopimelate. ATP + UDP-N-acetylmuramoyl-L-alanyl-D-glutamate + meso-2,6-Diaminoheptanedioate <=> ADP + Orthophosphate + UDP-N-acetylmuramoyl-L-alanyl-gamma-D-glutamyl-meso-2,6-diaminopimelate (R02788, EC 6.3.2.13). Catalysed by UDP-N-acetylmuramoyl-L-alanyl-D-glutamate--2,6-diaminopimelate ligase: murE (CJJ81176_1632).
UDP-N-acetylmuramoyl-L-alanyl-gamma-D-glutamyl-meso-2,6-diaminopimelate <=> UDP-N-acetylmuramoyl-L-alanyl-D-glutamyl-6-carboxy-L-lysyl-D-alanyl-D-alanine. ATP + UDP-N-acetylmuramoyl-L-alanyl-gamma-D-glutamyl-meso-2,6-diaminopimelate + D-Alanyl-D-alanine <=> ADP + Orthophosphate + UDP-N-acetylmuramoyl-L-alanyl-D-glutamyl-6-carboxy-L-lysyl-D-alanyl-D-alanine (R04617, EC 6.3.2.10). Catalysed by UDP-N-acetylmuramoyl-tripeptide--D-alanyl-D-alanine ligase: CJJ81176_0816.
UDP-N-acetylmuramoyl-L-alanyl-D-glutamyl-6-carboxy-L-lysyl-D-alanyl-D-alanine <=> Undecaprenyl-diphospho-N-acetylmuramoyl-L-alanyl-D-glutamyl-meso-2,6-diaminopimeloyl-D-alanyl-D-alanine. UDP-N-acetylmuramoyl-L-alanyl-D-glutamyl-6-carboxy-L-lysyl-D-alanyl-D-alanine + di-trans,poly-cis-Undecaprenyl phosphate <=> UMP + Undecaprenyl-diphospho-N-acetylmuramoyl-L-alanyl-D-glutamyl-meso-2,6-diaminopimeloyl-D-alanyl-D-alanine (R05630, EC 2.7.8.13). Catalysed by phospho-N-acetylmuramoyl-pentapeptide-transferase: mraY (CJJ81176_0459).
Undecaprenyl-diphospho-N-acetylmuramoyl-L-alanyl-D-glutamyl-meso-2,6-diaminopimeloyl-D-alanyl-D-alanine <=> Undecaprenyl-diphospho-N-acetylmuramoyl-(N-acetylglucosamine)-L-alanyl-D-glutamyl-meso-2,6-diaminopimeloyl-D-alanyl-D-alanine. Undecaprenyl-diphospho-N-acetylmuramoyl-L-alanyl-D-glutamyl-meso-2,6-diaminopimeloyl-D-alanyl-D-alanine + UDP-N-acetyl-alpha-D-glucosamine <=> Undecaprenyl-diphospho-N-acetylmuramoyl-(N-acetylglucosamine)-L-alanyl-D-glutamyl-meso-2,6-diaminopimeloyl-D-alanyl-D-alanine + UDP (R05032, EC 2.4.1.227). Catalysed by UDP-N-acetylglucosamine--N-acetylmuramyl-(pentapeptide) pyrophosphoryl-undecaprenol N-acetylglucosamine transferase: murG (CJJ81176_1058).
3-Indoleacetonitrile <=> Indole-3-acetate. 3-Indoleacetonitrile + 2 H2O <=> Indole-3-acetate + Ammonia (R03093, EC 3.5.5.1). Catalysed by nitrilase: CJJ81176_1076.
3-Hydroxyanthranilate <=> Cinnavalininate. 2 3-Hydroxyanthranilate + 4 Oxygen <=> Cinnavalininate + 2 Superoxide + 2 Hydrogen peroxide + 2 H+ (R02670, EC 1.11.1.6). Catalysed by catalase: katA (CJJ81176_1387).
Nicotinate D-ribonucleotide <=> Nicotinate. Nicotinate D-ribonucleotide + Diphosphate + ADP + Orthophosphate <=> Nicotinate + 5-Phospho-alpha-D-ribose 1-diphosphate + ATP + H2O + H+ (R01724, EC 6.3.4.21). Catalysed by nicotinate phosphoribosyltransferase: CJJ81176_0255.
Nicotinate D-ribonucleotide <=> Nicotinate D-ribonucleoside. Nicotinate D-ribonucleotide + H2O <=> Nicotinate D-ribonucleoside + Orthophosphate (R03346, EC 3.1.3.5). Catalysed by 5'/3'-nucleotidase: surE.
NAD+ <=> NADP+. ATP + NAD+ <=> ADP + NADP+ (R00104, EC 2.7.1.23). Catalysed by NAD+ kinase: CJJ81176_0669.
NAD+ <=> Nicotinamide. NAD+ + Histone N6-acetyl-L-lysine + H2O <=> Nicotinamide + Histone-L-lysine + O-Acetyl-ADP-ribose + H+ (R10633, EC 2.3.1.286). Catalysed by NAD-dependent protein deacetylase/lipoamidase: CJJ81176_1071.
NAD+ <=> Nicotinamide. NAD+ + Protein N6-acetyl-L-lysine + H2O <=> Nicotinamide + Protein lysine + O-Acetyl-ADP-ribose + H+ (R10634, EC 2.3.1.286). Catalysed by NAD-dependent protein deacetylase/lipoamidase: CJJ81176_1071.
dGDP <=> dGTP. dGTP + Pyruvate <=> dGDP + Phosphoenolpyruvate (R01858, EC 2.7.1.40). Catalysed by pyruvate kinase: pyk.
dGDP <=> dGMP. ATP + dGMP <=> ADP + dGDP (R02090, EC 2.7.4.8). Catalysed by guanylate kinase: CJJ81176_1192.
L-Alanine <=> D-Alanine (R00401, EC 5.1.1.1). Catalysed by alanine racemase: alr (CJJ81176_0914).
Formate <=> CO2. Formate + NAD+ <=> H+ + CO2 + NADH (R00519, EC 1.17.1.9). Catalysed by formate dehydrogenase major subunit: fdhA (CJJ81176_1503), CJJ81176_1504; formate dehydrogenase iron-sulfur subunit: fdhB (CJJ81176_1502); formate dehydrogenase subunit gamma: fdhC (CJJ81176_1501).
Indole <=> L-Tryptophan. L-Serine + Indole <=> L-Tryptophan + H2O (R00674, EC 4.2.1.20). Catalysed by tryptophan synthase alpha chain: trpA; tryptophan synthase beta chain: trpB.
O-Phospho-L-serine <=> L-Cysteine. O-Phospho-L-serine + Hydrogen sulfide <=> L-Cysteine + Orthophosphate (R07274, EC 2.5.1.47). Catalysed by cysteine synthase: cysK.
Thiamine <=> 5-(2-Hydroxyethyl)-4-methylthiazole + 4-Amino-5-hydroxymethyl-2-methylpyrimidine. Thiamine + H2O <=> 4-Amino-5-hydroxymethyl-2-methylpyrimidine + 5-(2-Hydroxyethyl)-4-methylthiazole + H+ (R02133, EC 3.5.99.2). Catalysed by thiaminase (transcriptional activator TenA): CJJ81176_0466.
4-Amino-5-aminomethyl-2-methylpyrimidine <=> 4-Amino-5-hydroxymethyl-2-methylpyrimidine. 4-Amino-5-aminomethyl-2-methylpyrimidine + H2O <=> 4-Amino-5-hydroxymethyl-2-methylpyrimidine + Ammonia (R09993, EC 3.5.99.2). Catalysed by thiaminase (transcriptional activator TenA): CJJ81176_0466.
dTTP <=> dTMP. dTTP + H2O <=> dTMP + Diphosphate (R11323, EC 3.6.1.-). Catalysed by nucleoside triphosphate pyrophosphatase: CJJ81176_0535.
Thymidine <=> dTMP. dTMP + H2O <=> Thymidine + Orthophosphate (R01569, EC 3.1.3.5). Catalysed by 5'/3'-nucleotidase: surE.
7,8-Diaminononanoate <=> 8-Amino-7-(carboxyamino)nonanoate. 7,8-Diaminononanoate + CO2 <=> 8-Amino-7-(carboxyamino)nonanoate (R12933, EC 6.3.3.3). Catalysed by dethiobiotin synthetase: bioD.
Biotin <=> Biotinyl-5'-AMP. ATP + Biotin <=> Diphosphate + Biotinyl-5'-AMP (R01074, EC 6.3.4.15). Catalysed by BirA family transcriptional regulator, biotin operon repressor / biotin---[acetyl-CoA-carboxylase] ligase: CJJ81176_0134.
Biotinyl-5'-AMP <=> Holo-[carboxylase]. Biotinyl-5'-AMP + Apo-[carboxylase] <=> AMP + Holo-[carboxylase] (R05145, EC 6.3.4.15). Catalysed by BirA family transcriptional regulator, biotin operon repressor / biotin---[acetyl-CoA-carboxylase] ligase: CJJ81176_0134.
HCO3- <=> CO2. HCO3- + H+ <=> CO2 + H2O (R10092, EC 4.2.1.1). Catalysed by carbonic anhydrase: cynT (CJJ81176_0262).
Reduced FMN <=> Prenylated FMNH2. Dimethylallyl phosphate + Reduced FMN <=> Prenylated FMNH2 + Orthophosphate (R11225, EC 2.5.1.129). Catalysed by flavin prenyltransferase: CJJ81176_0789.
Trimethylamine <=> Trimethylamine N-oxide. Trimethylamine + 2 Ferricytochrome c + H2O <=> Trimethylamine N-oxide + 2 Ferrocytochrome c + 2 H+ (R02560, EC 1.7.2.3). Catalysed by trimethylamine-N-oxide reductase (cytochrome c): CJJ81176_0291.
Molybdoenzyme molybdenum cofactor <=> Guanylyl molybdenum cofactor. Molybdoenzyme molybdenum cofactor + GTP <=> Guanylyl molybdenum cofactor + Diphosphate (R11581, EC 2.7.7.77). Catalysed by molybdenum cofactor guanylyltransferase: CJJ81176_1349.
5-Oxoproline <=> L-Glutamate. ATP + 5-Oxoproline + 2 H2O <=> ADP + Orthophosphate + L-Glutamate (R00251, EC 3.5.2.9). Catalysed by 5-oxoprolinase (ATP-hydrolysing) subunit A: CJJ81176_1526.
Propanoate <=> Propanoyl-CoA. ATP + Propanoate + CoA <=> AMP + Diphosphate + Propanoyl-CoA (R00925, EC 6.2.1.1). Catalysed by acetyl-CoA synthetase: acs.
Propanoate <=> Propanoyl phosphate. ATP + Propanoate <=> ADP + Propanoyl phosphate (R01353, EC 2.7.2.1). Catalysed by acetate kinase: ackA.
myo-Inositol 4-phosphate <=> myo-Inositol. myo-Inositol 4-phosphate + H2O <=> myo-Inositol + Orthophosphate (R01186, EC 3.1.3.25). Catalysed by myo-inositol-1(or 4)-monophosphatase: CJJ81176_0163.
Agmatine <=> N-Carbamoylputrescine. Agmatine + H2O <=> N-Carbamoylputrescine + Ammonia (R01416, EC 3.5.3.12). Catalysed by agmatine deiminase: CJJ81176_0973.
N-Carbamoylputrescine <=> Putrescine. N-Carbamoylputrescine + H2O <=> Putrescine + CO2 + Ammonia (R01152, EC 3.5.1.53). Catalysed by N-carbamoylputrescine amidase: CJJ81176_0971.
Agmatine <=> N1-[(S)-3-amino-3-carboxypropyl]agmatine. N1-[(S)-3-amino-3-carboxypropyl]agmatine + NADP+ + H2O <=> Agmatine + L-Aspartate 4-semialdehyde + NADPH + H+ (R13291, EC 1.5.1.55). Catalysed by carboxyaminopropylagmatine dehydrogenase: CJJ81176_0208.
N1-[(S)-3-amino-3-carboxypropyl]agmatine <=> N1-(3-Aminopropyl)agmatine. N1-[(S)-3-amino-3-carboxypropyl]agmatine <=> N1-(3-Aminopropyl)agmatine + CO2 (R13284, EC 4.1.1.127). Catalysed by carboxyaminopropylagmatine decarboxylase: nspC (CJJ81176_1507).
L-Glutamate 5-semialdehyde <=> L-Glutamate. L-Glutamate 5-semialdehyde + NAD+ + H2O <=> L-Glutamate + NADH + H+ (R00245, EC 1.2.1.88). Catalysed by RHH-type transcriptional regulator, proline utilization regulon repressor / proline dehydrogenase / delta 1-pyrroline-5-carboxylate dehydrogenase: CJJ81176_1495.
3'-Phosphoadenylyl sulfate <=> Adenylyl sulfate. 3'-Phosphoadenylyl sulfate + H2O <=> Adenylyl sulfate + Orthophosphate (R00508, EC 3.1.3.7). Catalysed by 3'(2'), 5'-bisphosphate nucleotidase: cysQ (CJJ81176_1674).
sn-Glycerol 3-phosphate <=> Glycerone phosphate. sn-Glycerol 3-phosphate + NAD+ <=> Glycerone phosphate + NADH + H+ (R00842, EC 1.1.1.94). Catalysed by glycerol-3-phosphate dehydrogenase (NAD(P)+): gpsA (CJJ81176_1211).
sn-Glycerol 3-phosphate <=> Glycerone phosphate. sn-Glycerol 3-phosphate + NADP+ <=> Glycerone phosphate + NADPH + H+ (R00844, EC 1.1.1.94). Catalysed by glycerol-3-phosphate dehydrogenase (NAD(P)+): gpsA.
sn-Glycerol 3-phosphate <=> 1-Acyl-sn-glycerol 3-phosphate. Acyl phosphate + sn-Glycerol 3-phosphate <=> 1-Acyl-sn-glycerol 3-phosphate + Orthophosphate (R12241, EC 2.3.1.275). Catalysed by acyl phosphate:glycerol-3-phosphate acyltransferase: CJJ81176_0381.
1-Organyl-2-lyso-sn-glycero-3-phosphocholine <=> 1-Radyl-2-acyl-sn-glycero-3-phosphocholine. 1-Radyl-2-acyl-sn-glycero-3-phosphocholine + H2O <=> 1-Organyl-2-lyso-sn-glycero-3-phosphocholine + Carboxylate (R07387, EC 3.1.1.4). Catalysed by phospholipase A1/A2: pldA.
1,2-Diacyl-sn-glycerol <=> Phosphatidate. ATP + 1,2-Diacyl-sn-glycerol <=> ADP + Phosphatidate (R02240, EC 2.7.1.107). Catalysed by diacylglycerol kinase (ATP): dgkA (CJJ81176_0284).
1-Aminocyclopropane-1-carboxylate <=> 2-Oxobutanoate. 1-Aminocyclopropane-1-carboxylate + H2O <=> 2-Oxobutanoate + Ammonia (R00997, EC 3.5.99.7). Catalysed by 1-aminocyclopropane-1-carboxylate deaminase: CJJ81176_0628.
CDP-diacylglycerol <=> Phosphatidylglycerophosphate. CDP-diacylglycerol + sn-Glycerol 3-phosphate <=> CMP + Phosphatidylglycerophosphate (R01801, EC 2.7.8.5). Catalysed by CDP-diacylglycerol---glycerol-3-phosphate 3-phosphatidyltransferase: pgsA (CJJ81176_1085).
Phosphatidylglycerophosphate <=> Phosphatidylglycerol. Phosphatidylglycerophosphate + H2O <=> Phosphatidylglycerol + Orthophosphate (R02029, EC 3.1.3.27). Catalysed by phosphatidylglycerophosphatase A: pgpA (CJJ81176_1597).
D-Glucose 6-phosphate <=> D-Fructose 6-phosphate (R00771, EC 5.3.1.9). Catalysed by glucose-6-phosphate isomerase: pgi.
Glutathione <=> Cys-Gly. Glutathione + H2O <=> Cys-Gly + L-Glutamate (R00494, EC 3.4.19.13). Catalysed by gamma-glutamyltranspeptidase / glutathione hydrolase: ggt (CJJ81176_0067).
Cys-Gly <=> Glycine + L-Cysteine. Cys-Gly + H2O <=> L-Cysteine + Glycine (R00899, EC 3.4.11.1, 3.4.13.-). Catalysed by leucyl aminopeptidase: CJJ81176_0936; dipeptidase D: pepD (CJJ81176_0999).
Glutathione <=> (5-L-Glutamyl)-L-amino acid. Glutathione + L-Amino acid <=> Cys-Gly + (5-L-Glutamyl)-L-amino acid (R01262, EC 2.3.2.2). Catalysed by gamma-glutamyltranspeptidase / glutathione hydrolase: ggt.
R-S-Glutathione <=> R-S-Cysteinylglycine. R-S-Glutathione + H2O <=> R-S-Cysteinylglycine + L-Glutamate (R03916, EC 2.3.2.2). Catalysed by gamma-glutamyltranspeptidase / glutathione hydrolase: ggt.
R-S-Cysteinylglycine <=> S-Substituted L-cysteine. R-S-Cysteinylglycine + H2O <=> S-Substituted L-cysteine + Glycine (R04951, EC 3.4.11.1, 3.4.13.-). Catalysed by leucyl aminopeptidase: CJJ81176_0936; dipeptidase D: pepD.
Nitroalkane <=> Nitrite. Ethylnitronate + Oxygen + Reduced FMN <=> Acetaldehyde + Nitrite + FMN + H2O (R00025, EC 1.13.12.16). Catalysed by nitronate monooxygenase: CJJ81176_1286.
L-Asparagine <=> L-Aspartate. L-Asparagine + H2O <=> L-Aspartate + Ammonia (R00485, EC 3.5.1.1). Catalysed by L-asparaginase: ansA (CJJ81176_0056).
Nitrile <=> Ammonia. Nitrile + 2 H2O <=> Carboxylate + Ammonia (R00540, EC 3.5.5.1). Catalysed by nitrilase: CJJ81176_1076.
ITP <=> IMP. ITP + H2O <=> IMP + Diphosphate (R00720, EC 3.6.1.66). Catalysed by XTP/dITP diphosphohydrolase: CJJ81176_1377.
ITP <=> IDP. ATP + IDP <=> ADP + ITP (R00722, EC 2.7.4.6). Catalysed by nucleoside-diphosphate kinase: ndk.
Ethanol <=> Acetaldehyde. Ethanol + NADP+ <=> Acetaldehyde + NADPH + H+ (R00746, EC 1.1.1.2). Catalysed by alcohol dehydrogenase (NADP+): CJJ81176_1533.
O-Acetyl-L-homoserine <=> L-Homocysteine. O-Acetyl-L-homoserine + Hydrogen sulfide <=> L-Homocysteine + Acetate (R01287, EC 2.5.1.49). Catalysed by O-acetylhomoserine (thiol)-lyase: metX.
Acyl-[acyl-carrier protein] <=> trans-2,3-Dehydroacyl-[acyl-carrier protein]. Acyl-[acyl-carrier protein] + NADP+ <=> trans-2,3-Dehydroacyl-[acyl-carrier protein] + NADPH + H+ (R01404, EC 1.3.1.10). Catalysed by enoyl-[acyl-carrier protein] reductase I: fabI.
Deoxycytidine <=> dCMP. dCMP + H2O <=> Deoxycytidine + Orthophosphate (R01664, EC 3.1.3.5). Catalysed by 5'/3'-nucleotidase: surE.
(R)-S-Lactoylglutathione <=> (R)-Lactate. (R)-S-Lactoylglutathione + H2O <=> Glutathione + (R)-Lactate (R01736, EC 3.1.2.6). Catalysed by hydroxyacylglutathione hydrolase: CJJ81176_0830.
2-Keto-D-gluconic acid <=> D-Gluconic acid. D-Gluconic acid + FAD <=> 2-Keto-D-gluconic acid + FADH2 (R01741, EC 1.1.99.3). Catalysed by gluconate 2-dehydrogenase alpha chain: CJJ81176_0439; gluconate 2-dehydrogenase gamma chain: CJJ81176_0438.
O-Acetyl-L-homoserine <=> L-Homoserine. Acetyl-CoA + L-Homoserine <=> CoA + O-Acetyl-L-homoserine (R01776, EC 2.3.1.31). Catalysed by homoserine O-succinyltransferase/O-acetyltransferase: metA.
O-Acetyl-L-homoserine <=> L-Homocysteine. O-Acetyl-L-homoserine + Thiosulfate + Thioredoxin + H+ <=> L-Homocysteine + Sulfite + Thioredoxin disulfide + Acetate (R02026). Catalysed by O-acetylhomoserine (thiol)-lyase: metX.
Arachidonate <=> Phosphatidylcholine. Phosphatidylcholine + H2O <=> 1-Acyl-sn-glycero-3-phosphocholine + Arachidonate (R01317, EC 3.1.1.4). Catalysed by phospholipase A1/A2: pldA.
Nicotinamide-beta-riboside <=> Nicotinamide D-ribonucleotide. Nicotinamide D-ribonucleotide + H2O <=> Nicotinamide-beta-riboside + Orthophosphate (R02323, EC 3.1.3.5). Catalysed by 5'/3'-nucleotidase: surE.
Nicotinamide D-ribonucleotide <=> NAD+. ATP + Nicotinamide D-ribonucleotide <=> Diphosphate + NAD+ (R00137, EC 2.7.7.18). Catalysed by nicotinate-nucleotide adenylyltransferase: nadD.
Nicotinamide D-ribonucleotide <=> Nicotinate D-ribonucleotide. Nicotinamide D-ribonucleotide + H2O <=> Nicotinate D-ribonucleotide + Ammonia (R02322, EC 3.5.1.42). Catalysed by nicotinamide-nucleotide amidase: CJJ81176_1081.
Deoxyuridine <=> dUMP. dUMP + H2O <=> Deoxyuridine + Orthophosphate (R02102, EC 3.1.3.5). Catalysed by 5'/3'-nucleotidase: surE.
beta-D-Fructose 6-phosphate <=> alpha-D-Glucose 6-phosphate. alpha-D-Glucose 6-phosphate <=> beta-D-Fructose 6-phosphate (R02740, EC 5.3.1.9). Catalysed by glucose-6-phosphate isomerase: pgi.
3-Oxoacyl-[acyl-carrier protein] <=> (3R)-3-Hydroxyacyl-[acyl-carrier protein]. (3R)-3-Hydroxyacyl-[acyl-carrier protein] + NADP+ <=> 3-Oxoacyl-[acyl-carrier protein] + NADPH + H+ (R02767, EC 1.1.1.100). Catalysed by 3-oxoacyl-[acyl-carrier protein] reductase: fabG.
(3R)-3-Hydroxyacyl-[acyl-carrier protein] <=> trans-2,3-Dehydroacyl-[acyl-carrier protein]. (3R)-3-Hydroxyacyl-[acyl-carrier protein] <=> trans-2,3-Dehydroacyl-[acyl-carrier protein] + H2O (R10208, EC 4.2.1.59). Catalysed by 3-hydroxyacyl-[acyl-carrier-protein] dehydratase: fabZ.
UDP-N-acetylmuramoyl-L-alanine <=> UDP-N-acetylmuramoyl-L-alanyl-D-glutamate. ATP + UDP-N-acetylmuramoyl-L-alanine + D-Glutamate <=> ADP + Orthophosphate + UDP-N-acetylmuramoyl-L-alanyl-D-glutamate (R02783, EC 6.3.2.9). Catalysed by UDP-N-acetylmuramoylalanine--D-glutamate ligase: murD (CJJ81176_0458).
UDP-N-acetylmuramoyl-L-alanyl-gamma-D-glutamyl-L-lysine <=> UDPMurNAc(oyl-L-Ala-D-gamma-Glu-L-Lys-D-Ala-D-Ala). ATP + UDP-N-acetylmuramoyl-L-alanyl-gamma-D-glutamyl-L-lysine + D-Alanyl-D-alanine <=> ADP + Orthophosphate + UDPMurNAc(oyl-L-Ala-D-gamma-Glu-L-Lys-D-Ala-D-Ala) (R04573, EC 6.3.2.10). Catalysed by UDP-N-acetylmuramoyl-tripeptide--D-alanyl-D-alanine ligase: CJJ81176_0816.
UDPMurNAc(oyl-L-Ala-D-gamma-Glu-L-Lys-D-Ala-D-Ala) <=> MurAc(oyl-L-Ala-D-gamma-Glu-L-Lys-D-Ala-D-Ala)-diphospho-undecaprenol. UDPMurNAc(oyl-L-Ala-D-gamma-Glu-L-Lys-D-Ala-D-Ala) + di-trans,poly-cis-Undecaprenyl phosphate <=> UMP + MurAc(oyl-L-Ala-D-gamma-Glu-L-Lys-D-Ala-D-Ala)-diphospho-undecaprenol (R05629, EC 2.7.8.13). Catalysed by phospho-N-acetylmuramoyl-pentapeptide-transferase: mraY.
MurAc(oyl-L-Ala-D-gamma-Glu-L-Lys-D-Ala-D-Ala)-diphospho-undecaprenol <=> Undecaprenyl-diphospho-N-acetylmuramoyl-(N-acetylglucosamine)-L-alanyl-gamma-D-glutamyl-L-lysyl-D-alanyl-D-alanine. MurAc(oyl-L-Ala-D-gamma-Glu-L-Lys-D-Ala-D-Ala)-diphospho-undecaprenol + UDP-N-acetyl-alpha-D-glucosamine <=> Undecaprenyl-diphospho-N-acetylmuramoyl-(N-acetylglucosamine)-L-alanyl-gamma-D-glutamyl-L-lysyl-D-alanyl-D-alanine + UDP (R05662, EC 2.4.1.227). Catalysed by UDP-N-acetylglucosamine--N-acetylmuramyl-(pentapeptide) pyrophosphoryl-undecaprenol N-acetylglucosamine transferase: murG.
XTP <=> Xanthosine 5'-phosphate. XTP + H2O <=> Xanthosine 5'-phosphate + Diphosphate (R02720, EC 3.6.1.66). Catalysed by XTP/dITP diphosphohydrolase: CJJ81176_1377.
Pantetheine <=> Pantetheine 4'-phosphate. ATP + Pantetheine <=> ADP + Pantetheine 4'-phosphate (R02971, EC 2.7.1.33). Catalysed by type III pantothenate kinase: CJJ81176_0417.
3-Mercaptolactate <=> Mercaptopyruvate. 3-Mercaptolactate + NAD+ <=> Mercaptopyruvate + NADH + H+ (R03104, EC 1.1.1.27). Catalysed by L-lactate dehydrogenase: ldh.
UDP-N-acetylmuramoyl-L-alanine <=> UDP-N-acetylmuramate. ATP + UDP-N-acetylmuramate + L-Alanine <=> ADP + Orthophosphate + UDP-N-acetylmuramoyl-L-alanine (R03193, EC 6.3.2.8). Catalysed by UDP-N-acetylmuramate--alanine ligase: murC (CJJ81176_1074).
3'-AMP <=> Adenosine. 3'-AMP + H2O <=> Adenosine + Orthophosphate (R01562, EC 3.1.3.6). Catalysed by 5'/3'-nucleotidase: surE.
3'-UMP <=> Uridine. 3'-UMP + H2O <=> Uridine + Orthophosphate (R01877, EC 3.1.3.6). Catalysed by 5'/3'-nucleotidase: surE.
Carbamate <=> Carbamoyl phosphate. ATP + Carbamate <=> ADP + Carbamoyl phosphate (R01395, EC 6.3.5.5). Catalysed by carbamoyl-phosphate synthase large subunit: carB; carbamoyl-phosphate synthase small subunit: carA.
D-Allose 6-phosphate <=> D-Allulose 6-phosphate (R09030, EC 5.3.1.6). Catalysed by ribose 5-phosphate isomerase B: rpiB.
Hydrogen selenide <=> Selenophosphoric acid. ATP + Hydrogen selenide + H2O <=> AMP + Selenophosphoric acid + Orthophosphate (R03595, EC 2.7.9.3). Catalysed by selenide, water dikinase: selD (CJJ81176_1496).
Selenophosphoric acid <=> L-Selenocysteinyl-tRNA(Sec). L-Seryl-tRNA(Sec) + Selenophosphoric acid <=> L-Selenocysteinyl-tRNA(Sec) + Orthophosphate (R08219, EC 2.9.1.1). Catalysed by L-seryl-tRNA(Ser) seleniumtransferase: selA (CJJ81176_1380).
Linoleate <=> Phosphatidylcholine. Phosphatidylcholine + H2O <=> 1-Acyl-sn-glycero-3-phosphocholine + Linoleate (R07064, EC 3.1.1.4). Catalysed by phospholipase A1/A2: pldA.
Glutaminyl-tRNA <=> L-Glutamyl-tRNA(Gln). Glutaminyl-tRNA + L-Glutamate + Orthophosphate + ADP <=> L-Glutamyl-tRNA(Gln) + L-Glutamine + ATP + H2O (R03905, EC 6.3.5.7). Catalysed by aspartyl-tRNA(Asn)/glutamyl-tRNA(Gln) amidotransferase subunit A: gatA (CJJ81176_1079); aspartyl-tRNA(Asn)/glutamyl-tRNA(Gln) amidotransferase subunit B: gatB (CJJ81176_1212); aspartyl-tRNA(Asn)/glutamyl-tRNA(Gln) amidotransferase subunit C: gatC (CJJ81176_0421).
L-Glutamyl-tRNA(Gln) <=> L-Glutamate. ATP + L-Glutamate + tRNA(Gln) <=> AMP + Diphosphate + L-Glutamyl-tRNA(Gln) (R03651, EC 6.1.1.24). Catalysed by nondiscriminating glutamyl-tRNA synthetase: gltX-1.
3'-CMP <=> Cytidine. 3'-CMP + H2O <=> Cytidine + Orthophosphate (R02370, EC 3.1.3.6). Catalysed by 5'/3'-nucleotidase: surE.
L-Selenocystathionine <=> Selenohomocysteine. L-Selenocystathionine + H2O <=> Selenohomocysteine + Ammonia + Pyruvate (R04941, EC 4.4.1.13). Catalysed by cysteine-S-conjugate beta-lyase: metC.
Selenohomocysteine <=> L-Selenomethionine. Selenohomocysteine + 5-Methyltetrahydropteroyltri-L-glutamate <=> L-Selenomethionine + Tetrahydropteroyltri-L-glutamate (R09365, EC 2.1.1.14). Catalysed by 5-methyltetrahydropteroyltriglutamate--homocysteine methyltransferase: metE.
L-Selenomethionine <=> Selenomethionyl-tRNA(Met). ATP + L-Selenomethionine + tRNA(Met) <=> AMP + Diphosphate + Selenomethionyl-tRNA(Met) (R04773, EC 6.1.1.10). Catalysed by methionyl-tRNA synthetase: metS (CJJ81176_0855).
Guanosine 3'-phosphate <=> Guanosine. Guanosine 3'-phosphate + H2O <=> Guanosine + Orthophosphate (R02148, EC 3.1.3.6). Catalysed by 5'/3'-nucleotidase: surE.
1-(1-Alkenyl)-sn-glycero-3-phosphoethanolamine <=> O-1-Alk-1-enyl-2-acyl-sn-glycero-3-phosphoethanolamine. O-1-Alk-1-enyl-2-acyl-sn-glycero-3-phosphoethanolamine + H2O <=> 1-(1-Alkenyl)-sn-glycero-3-phosphoethanolamine + Carboxylate (R07379, EC 3.1.1.4). Catalysed by phospholipase A1/A2: pldA.
L-Allothreonine <=> L-2-Amino-3-oxobutanoic acid. L-Allothreonine + NADP+ <=> L-2-Amino-3-oxobutanoic acid + NADPH + H+ (R10851, EC 1.1.1.381). Catalysed by 3-hydroxy acid dehydrogenase / malonic semialdehyde reductase: CJJ81176_0850.
(S)-2-Aminobutanoate <=> 2-Oxobutanoate. (S)-2-Aminobutanoate + 2-Oxoglutarate <=> 2-Oxobutanoate + L-Glutamate (R10991, EC 2.6.1.42). Catalysed by branched-chain amino acid aminotransferase: ilvE.
H. pylori KDO2-lipid IVA <=> Stearoyl-KDO2-lipid IVA. Octadecanoyl-[acyl-carrier protein] + H. pylori KDO2-lipid IVA <=> Stearoyl-KDO2-lipid IVA + Acyl-carrier protein (R12193, EC 2.3.1.-). Catalysed by Kdo2-lipid IVA lauroyltransferase/acyltransferase: waaM.
Acyl-[acyl-carrier protein] <=> Acyl phosphate. Acyl-[acyl-carrier protein] + Orthophosphate <=> Acyl phosphate + Acyl-carrier protein (R12240, EC 2.3.1.274). Catalysed by phosphate acyltransferase: plsX (CJJ81176_0351).
Acyl-[acyl-carrier protein] + Malonyl-[acyl-carrier protein] <=> 3-Oxoacyl-[acyl-carrier protein] + CO2 + Acyl-carrier protein (R02768, EC 2.3.1.179). Catalysed by 3-oxoacyl-[acyl-carrier-protein] synthase II: fabF.

## Other genes on the map
ccoN (CJJ81176_1482): cytochrome c oxidase, cbb3-type, subunit I [K00404; EC 7.1.1.9]
ccoO (CJJ81176_1481): cytochrome c oxidase, cbb3-type, subunit II [K00405]
ccoP (CJJ81176_1479): cytochrome c oxidase, cbb3-type, subunit III [K00406]
ccoQ (CJJ81176_1480): cytochrome c oxidase, cbb3-type, subunit IV [K00407]
petA (CJJ81176_1201): ubiquinol--cytochrome c reductase, iron-sulfur subunit [K00411; EC 7.1.1.8]
petB (CJJ81176_1200): ubiquinol--cytochrome c reductase, cytochrome b subunit [K00412]
petC (CJJ81176_1199): ubiquinol--cytochrome c reductase, cytochrome c1 subunit [K00413]
atpB (CJJ81176_1219): ATP synthase F0, A subunit [K02108]
CJJ81176_0137: ATP synthase F0, B' subunit [K02109]
CJJ81176_0138: ATP synthase F0, B' subunit [K02109]
atpE (CJJ81176_0943): ATP synthase F0, C subunit [K02110]
atpA (CJJ81176_0140): ATP synthase F1, alpha subunit [K02111; EC 7.1.2.2, 7.2.2.1]
atpD (CJJ81176_0142): ATP synthase F1, beta subunit [K02112; EC 7.1.2.2, 7.2.2.1]
atpH (CJJ81176_0139): ATP synthase F1, delta subunit [K02113]
atpC (CJJ81176_0143): ATP synthase F1, epsilon subunit [K02114]
atpG (CJJ81176_0141): ATP synthase F1, gamma subunit [K02115]
waaC (CJJ81176_1150): lipopolysaccharide heptosyltransferase I [K02841; EC 2.4.99.23]
waaF (CJJ81176_1164): ADP-heptose--LPS heptosyltransferase II [K02843; EC 2.4.99.24]
CJJ81176_0550: penicillin-binding protein [K03587; EC 3.4.16.4]
pbpA (CJJ81176_0536): penicillin-binding protein 1A [K05366; EC 2.4.99.28, 3.4.16.4]
pbpC (CJJ81176_0680): penicillin-binding protein 2 [K05515; EC 3.4.16.4]
cyf (CJJ81176_1170): cytochrome c553 [K08738]

## Modules complete in this genome
Valine/isoleucine biosynthesis, pyruvate => valine / 2-oxobutanoate => isoleucine (M00019)
Serine biosynthesis, glycerate-3P => serine (M00020)
Cysteine biosynthesis, serine => cysteine (M00021)
Shikimate pathway, phosphoenolpyruvate + erythrose-4P => chorismate (M00022)
Tryptophan biosynthesis, chorismate => tryptophan (M00023)
Histidine biosynthesis, PRPP => histidine (M00026)
Adenine ribonucleotide biosynthesis, IMP => ADP,ATP (M00049)
Guanine ribonucleotide biosynthesis, IMP => GDP,GTP (M00050)
Pyrimidine ribonucleotide biosynthesis, UMP => UDP/UTP,CDP/CTP (M00052)
Cytochrome c oxidase, cbb3-type (M00156)
Deoxyribonucleotide biosynthesis, ADP/GDP/CDP/UDP => dATP/dGTP/dCTP/dUTP (M00053)
CMP-KDO biosynthesis, ribulose-5P => CMP-KDO (M00063)
ADP-LDmanHep biosynthesis, sedoheptulose-7P => ADP-LDmanHep (M00064)
NADH:quinone oxidoreductase, prokaryotes (M00144)
Citrate cycle, first carbon oxidation, oxaloacetate => 2-oxoglutarate (M00010)
Glycolysis, core module involving three-carbon compounds (M00002)
Gluconeogenesis, oxaloacetate => fructose-6P (M00003)
PRPP biosynthesis, ribose-5P => PRPP (M00005)
Pentose phosphate pathway, non-oxidative phase, fructose-6P => ribose-5P (M00007)
Proline biosynthesis, glutamate => proline (M00015)
Lysine biosynthesis, succinyl-DAP pathway, aspartate => lysine (M00016)
Threonine biosynthesis, aspartate => homoserine => threonine (M00018)
Coenzyme A biosynthesis, pantothenate => CoA (M00120)
Heme biosynthesis, plants and bacteria, glutamate => heme (M00121)
Biotin biosynthesis, pimeloyl-ACP/CoA => biotin (M00123)
Cytochrome bc1 complex respiratory unit (M00151)
Dissimilatory nitrate reduction, nitrate => ammonia (M00530)
Isoleucine biosynthesis, threonine => 2-oxobutanoate => isoleucine (M00570)
Pimeloyl-ACP biosynthesis, BioC-BioH pathway, malonyl-ACP => pimeloyl-ACP (M00572)
F-type ATPase, prokaryotes and chloroplasts (M00157)
Phosphate acetyltransferase-acetate kinase pathway, acetyl-CoA => acetate (M00579)
Leucine biosynthesis, 2-oxoisovalerate => 2-oxoisocaproate (M00432)
Fatty acid biosynthesis, initiation (M00082)
Fatty acid biosynthesis, elongation (M00083)
Pyruvate oxidation, pyruvate => acetyl-CoA (M00307)
Phosphatidylethanolamine (PE) biosynthesis, PA => PS => PE (M00093)
Arginine biosynthesis, ornithine => arginine (M00844)
Molybdenum cofactor biosynthesis, GTP => molybdenum cofactor (M00880)
Menaquinone biosynthesis, modified futalosine pathway (M00931)
Proline degradation, proline => glutamate (M00970)
UDP-GlcNAc biosynthesis, prokaryotes, Fru-6P => UDP-GlcNAc (M00909)
UDP-MurNAc biosynthesis, Fru-6P => UDP-MurNAc (M00995)
GDP-DDmanHep biosynthesis, sedoheptulose-7P => GDP-DDmanHep (M01028)
PreQ1 biosynthesis, GTP => 7-Aminomethyl-7-deazaguanine (M00988)
CMP-Pse5Ac7Ac biosynthesis, UDP-GlcNAc => CMP-Pse5Ac7Ac (M01007)
UDP-BacNAc4NAc biosynthesis, UDP-GlcNAc => UDP-BacNAc4NAc (M01010)

## Related pathways
Glycolysis / Gluconeogenesis; Citrate cycle (TCA cycle); Pentose phosphate pathway; Pentose and glucuronate interconversions; Fructose and mannose metabolism; Galactose metabolism; Fatty acid biosynthesis; Secondary bile acid biosynthesis; Ubiquinone and other terpenoid-quinone biosynthesis; Oxidative phosphorylation; Arginine biosynthesis; Purine metabolism; Pyrimidine metabolism; Alanine, aspartate and glutamate metabolism; Glycine, serine and threonine metabolism; Monobactam biosynthesis; Cysteine and methionine metabolism; Valine, leucine and isoleucine degradation; Valine, leucine and isoleucine biosynthesis; Lysine biosynthesis; Arginine and proline metabolism; Carbapenem biosynthesis; Histidine metabolism; Tyrosine metabolism; Phenylalanine metabolism; Tryptophan metabolism; Phenylalanine, tyrosine and tryptophan biosynthesis; Novobiocin biosynthesis; beta-Alanine metabolism; Taurine and hypotaurine metabolism; Selenocompound metabolism; Cyanoamino acid metabolism; D-Amino acid metabolism; Glutathione metabolism; Starch and sucrose metabolism; Amino sugar and nucleotide sugar metabolism; Streptomycin biosynthesis; Lipopolysaccharide biosynthesis; O-Antigen nucleotide sugar biosynthesis; Exopolysaccharide biosynthesis; Peptidoglycan biosynthesis; Teichoic acid biosynthesis; Glycerolipid metabolism; Inositol phosphate metabolism; Glycerophospholipid metabolism; Ether lipid metabolism; alpha-Linolenic acid metabolism; Pyruvate metabolism; Aminobenzoate degradation; Glyoxylate and dicarboxylate metabolism; Propanoate metabolism; Butanoate metabolism; C5-Branched dibasic acid metabolism; One carbon pool by folate; Methane metabolism; Carbon fixation by Calvin cycle; Other carbon fixation pathways; Thiamine metabolism; Riboflavin metabolism; Vitamin B6 metabolism; Nicotinate and nicotinamide metabolism; Pantothenate and CoA biosynthesis; Biotin metabolism; Folate biosynthesis; Porphyrin metabolism; Terpenoid backbone biosynthesis; Nitrogen metabolism; Sulfur metabolism; Biosynthesis of various plant secondary metabolites
